Cardiolipin Biosynthesis CL(15:0/i-15:0/21:0/25:0) (SMP0663471)

Organism: Rattus norvegicus
Category: Metabolite Pathway / Metabolic
Propagated by homology from SMP0222958

Summary
Cardiolipin (CL) is an important component of the inner mitochondrial membrane where it constitutes about 20% of the total lipid composition. It is essential for the optimal function of numerous enzymes that are involved in mitochondrial energy metabolism (Wikipedia). Cardiolipin biosynthesis occurs mainly in the mitochondria, but there also exists an alternative synthesis route for CDP-diacylglycerol that takes place in the endoplasmic reticulum. This second route may supplement this pathway. All membrane-localized enzymes are coloured dark green in the image. First, dihydroxyacetone phosphate (or glycerone phosphate) from glycolysis is used by the cytosolic enzyme glycerol-3-phosphate dehydrogenase [NAD(+)] to synthesize sn-glycerol 3-phosphate. Second, the mitochondrial outer membrane enzyme glycerol-3-phosphate acyltransferase esterifies an acyl-group to the sn-1 position of sn-glycerol 3-phosphate to form 1-acyl-sn-glycerol 3-phosphate (lysophosphatidic acid or LPA). Third, the enzyme 1-acyl-sn-glycerol-3-phosphate acyltransferase converts LPA into phosphatidic acid (PA or 1,2-diacyl-sn-glycerol 3-phosphate) by esterifying an acyl-group to the sn-2 position of the glycerol backbone. PA is then transferred to the inner mitochondrial membrane to continue cardiolipin synthesis. Fourth, magnesium-dependent phosphatidate cytidylyltransferase catalyzes the conversion of PA into CDP-diacylglycerol. Fifth, CDP-diacylglycerol--glycerol-3-phosphate 3-phosphatidyltransferase synthesizes phosphatidylglycerophosphate (PGP). Sixth, phosphatidylglycerophosphatase and protein-tyrosine phosphatase dephosphorylates PGP to form phosphatidylglycerol (PG). Last, cardiolipin synthase catalyzes the synthesis of cardiolipin by transferring a phosphatidyl group from a second CDP-diacylglycerol to PG. It requires a divalent metal cation cofactor.

References
PMID 15057822, PMID 22673903, PMID 15489334, PMID 15632090